panAbiotrophia (opencobra/cobratoolbox): Glycolysis/gluconeogenesis
Organism: Abiotrophia defectiva ATCC 49176
27 reactions and 30 genes.

1. alcohol dehydrogenase (ethanol) (ALCD2x), EC 1.1.1.1, 1.1.1.71
   Ethanol + NAD+ ⇌ Acetaldehyde + H+ + NADH  (cytosol)
   Genes: 592010.4.peg.39 or 592010.4.peg.1131

2. Aldehyde Dehydrogenase (Acetaldehyde, NAD) (ALDD2x), EC 1.2.1.3, 1.2.1.5
   Acetaldehyde + H2O + NAD+ → Acetate + 2 H+ + NADH  (cytosol)
   Genes: 592010.4.peg.2503

3. Enolase (ENO), EC 4.2.1.11
   D-Glycerate 2-phosphate ⇌ H2O + Phosphoenolpyruvate  (cytosol)
   Genes: 592010.4.peg.2609

4. Pyruvate Kinase (PYK), EC 2.7.1.40
   ADP + H+ + Phosphoenolpyruvate → ATP + Pyruvate  (cytosol)
   Genes: 592010.4.peg.1876

5. L-Lactate Dehydrogenase (LDH_L), EC 1.1.1.27
   L-lactate + NAD+ ⇌ H+ + NADH + Pyruvate  (cytosol)
   Genes: 592010.4.peg.231

6. Pyruvate,phosphate dikinase. (PPDK), EC 2.7.9.1
   ATP + phosphate + Pyruvate → AMP + H+ + Phosphoenolpyruvate + Diphosphate  (cytosol)
   Genes: 592010.4.peg.1813

7. phosphoenolpyruvate synthase (PPS), EC 2.7.9.2
   ATP + H2O + Pyruvate → AMP + 2 H+ + Phosphoenolpyruvate + phosphate  (cytosol)
   Genes: 592010.4.peg.2206

8. aldose 1-epimerase (glucose), reversible (GALM1r)
   beta D-glucose ⇌ D-glucose  (cytosol)
   Genes: 592010.4.peg.1505

9. Hexokinase (D-Glucose:ATP) (HEX1), EC 2.7.1.1, 2.7.1.2
   ATP + D-glucose → ADP + D-Glucose 6-phosphate + H+  (cytosol)
   Genes: 592010.4.peg.1339 or 592010.4.peg.2262

10. alpha-D-Glucose 6-phosphate ketol-isomerase (G6PI), EC 5.1.3.15, 5.3.1.9
   D-Glucose 6-phosphate ⇌ beta-D-glucose 6-phosphate  (cytosol)
   Genes: 592010.4.peg.728

11. beta-D-Glucose 6-phosphate ketol-isomerase (G6PI3), EC 5.3.1.9
   beta-D-glucose 6-phosphate ⇌ D-Fructose 6-phosphate  (cytosol)
   Genes: 592010.4.peg.728

12. Phosphofructokinase (PFK), EC 2.7.1.11
   ATP + D-Fructose 6-phosphate → ADP + D-Fructose 1,6-bisphosphate + H+  (cytosol)
   Genes: 592010.4.peg.1344

13. Fructose-Bisphosphate Aldolase (FBA), EC 4.1.2.13
   D-Fructose 1,6-bisphosphate ⇌ Dihydroxyacetone phosphate + Glyceraldehyde 3-phosphate  (cytosol)
   Genes: 592010.4.peg.2914 or 592010.4.peg.647

14. Triose-Phosphate Isomerase (TPI), EC 5.3.1.1
   Dihydroxyacetone phosphate ⇌ Glyceraldehyde 3-phosphate  (cytosol)
   Genes: 592010.4.peg.1759 or 592010.4.peg.2915

15. Glyceraldehyde-3-Phosphate Dehydrogenase (GAPD), EC 1.2.1.12, 1.2.1.59
   Glyceraldehyde 3-phosphate + NAD+ + phosphate ⇌ 3-Phospho-D-glyceroyl phosphate + H+ + NADH  (cytosol)
   Genes: 592010.4.peg.1757 or 592010.4.peg.950

16. D-Glyceraldehyde-3-phosphate:NADP+ oxidoreductase(phosphorylating) (GAPD_NADP)
   Glyceraldehyde 3-phosphate + NADP+ + phosphate ⇌ 3-Phospho-D-glyceroyl phosphate + H+ + NADPH  (cytosol)
   Genes: 592010.4.peg.950

17. Phosphoglycerate Kinase (PGK), EC 2.7.2.3
   3-Phospho-D-glycerate + ATP ⇌ 3-Phospho-D-glyceroyl phosphate + ADP  (cytosol)
   Genes: 592010.4.peg.1758 or 592010.4.peg.951

18. Pyrophosphate--fructose 6-phosphate 1-phosphotransferase, beta subunit (EC 2.7.1.90) (PFK(ppi))
   D-Fructose 6-phosphate + Diphosphate → D-Fructose 1,6-bisphosphate + H+ + phosphate  (cytosol)
   Genes: 592010.4.peg.2227 or 592010.4.peg.2913

19. Glucose-6-Phosphate Isomerase (PGI), EC 5.3.1.9
   D-Glucose 6-phosphate ⇌ D-Fructose 6-phosphate  (cytosol)
   Genes: 592010.4.peg.728

20. phosphoglucomutase (PGMT2)
   beta D-Glucose 1-phosphate ⇌ beta-D-glucose 6-phosphate  (cytosol)
   Genes: 592010.4.peg.708

21. Phosphoglucomutase (PGMT), EC 5.4.2.2, 5.4.2.5, 5.4.2.8
   D-Glucose 1-phosphate ⇌ D-Glucose 6-phosphate  (cytosol)

22. glucose-1-phosphate adenylyltransferase (GLGC), EC 2.7.7.27
   ATP + D-Glucose 1-phosphate + H+ → ADP alpha-D-glucoside(2-) + Diphosphate  (cytosol)
   Genes: 592010.4.peg.1161 and 592010.4.peg.1160

23. ATPD-glucose 6-phosphotransferase (HEXb)
   ATP + beta D-glucose → ADP + beta-D-glucose 6-phosphate + H+  (cytosol)
   Genes: 592010.4.peg.601 or 592010.4.peg.1339

24. pyruvate dehydrogenase (dihydrolipoamide dehydrogenase) (PDHc)
   dihydrolipoamide + NAD+ → H+ + lipoamide + NADH  (cytosol)
   Genes: 592010.4.peg.845

25. Phosphofructokinase (PFK_2), EC 2.7.1.11, 2.7.1.144, 2.7.1.56
   ATP + D-Tagatose 6-phosphate → ADP + H+ + D-Tagatose 1,6-biphosphate  (cytosol)
   Genes: 592010.4.peg.1344

26. Phosphoglycerate Mutase (PGM), EC 5.4.2.1, 5.4.2.11, 5.4.2.12
   D-Glycerate 2-phosphate ⇌ 3-Phospho-D-glycerate  (cytosol)
   Genes: 592010.4.peg.1812 or 592010.4.peg.588

27. D-Glyceraldehyde:NAD+ Oxidoreductase Ec:1.2.1.3 (r0392)
   D-Glyceraldehyde + H2O + NAD+ ⇌ D-glycerate + 2 H+ + NADH  (cytosol)
   Genes: 592010.4.peg.2503